Glyoxylate and dicarboxylate metabolism in Gardnerella vaginalis 0288E
Subsystem of 698952.3 (emmamglass/Gardnerella_Pangenome), a genome-scale metabolic model of Gardnerella vaginalis 0288E. It holds 4 reactions and 4 genes.
The model file names no subsystems; reactions are grouped by the subsystem or pathway that their identifiers have in BiGG, VMH, KEGG or MetaCyc, so a group may be only a fragment of its pathway.
Identifiers like gvh:HMPREF9231_0868 are KEGG genes, often of other species, which seem to stand in for this genome's matching genes.

1. 1,2-Ethanediol:Nad+ Oxidoreductase (rxn01305_c), EC 1.1.1.77
   1,2-Ethanediol + NAD <=> Glycolaldehyde + NADH + H+  (cytosol)
   Genes: gvh:HMPREF9231_0868

2. Phosphoglycolate Phosphatase, Glyoxysomal (rxn35247_c), EC 3.1.3.18
   2-Phosphoglycolate + H2O => Phosphate + Glycolate  (cytosol)
   Genes: gvh:HMPREF9231_0751 or cgy:CGLY_10085

3. Formyltetrahydrofolate Hydrolase (rxn32194_c), EC 3.5.1.10
   H2O + 10-Formyltetrahydrofolate <=> Formate + H+ + Tetrahydrofolate  (cytosol)
   Genes: hae:halTADL_3051

4. Aminomethyltransferase (rxn19763_c), EC 1.4.4.2, 1.8.1.4, 2.1.2.10
   NAD + Glycine + Tetrahydrofolate <=> NADH + CO2 + NH3 + 5-10-Methylenetetrahydrofolate  (cytosol)